Gut microbiome atlas model msp_1093: Cysteine and methionine metabolism
Organism: [Clostridium] sp. 27 14 (metagenomic species pangenome msp_1093)
20 reactions.
The model file names no subsystems; reactions are grouped by the subsystem or pathway that their identifiers have in BiGG, VMH, KEGG or MetaCyc, so a group may be only a fragment of its pathway.

reaction | equation | compartment | EC | gene rule | PMID
rxn00143: S-Adenosyl-L-homocysteine homocysteinylribohydrolase | H2O + S-Adenosyl-homocysteine <-> Adenine + S-Ribosylhomocysteine | cytosol | 3.2.2.9 | - | -
rxn01021: Methylthioadenosine methylthioribohydrolase | H2O + 5-Methylthioadenosine <-> Adenine + 5-Methylthio-D-ribose | cytosol | 3.2.2.16, 3.2.2.9 | - | -
rxn01022: 5'-Methylthioadenosine:orthophosphate | Phosphate + H+ + 5-Methylthioadenosine <-> Adenine + methylthioribose-1-phosphate | cytosol | 2.4.2.28 | - | -
rxn03057: 5-Methylthio-5-deoxy-D-ribose-1-phosphate ketol-isomerase | methylthioribose-1-phosphate <-> methylthioribulose-1-phosphate | cytosol | 5.3.1.23 | - | -
rxn05104: S-Methyl-5-thio-D-ribulose-1-phosphate hydro-lyase | methylthioribulose-1-phosphate -> H2O + 2,3-diketo5-methylthio-1-phosphopentane | cytosol | 4.2.1.109 | - | -
rxn05105: 2,3-diketo-5-methylthiopentyl-1-phosphate enolase | 2,3-diketo5-methylthio-1-phosphopentane <-> H+ + 2-Hydroxy-3-keto-5-methylthiopentenyl-1-phosphate | cytosol | 3.1.3.77 | - | -
rxn05106: 2-hydroxy-3-keto-5-methylthiopentenyl-1-phosphate phophatase | H2O + 2-Hydroxy-3-keto-5-methylthiopentenyl-1-phosphate -> Phosphate + H+ + 1,2-dihydroxy-3-keto-5-methylthiopentene | cytosol | 3.1.3.77 | - | -
rxn05092: 1,2-dihydroxy-5-(methylthio)pent-1-en-3-one:oxygen oxidoreductase | O2 + 1,2-dihydroxy-3-keto-5-methylthiopentene -> Formate + H+ + 4-methylthio 2-oxobutyrate | cytosol | 1.13.11.54 | - | -
rxn05108: 2-keto-4-methylthiobutyrate transamination | L-Glutamate + 4-methylthio 2-oxobutyrate <-> 2-Oxoglutarate + L-Methionine | cytosol | 2.6.1.5, 2.6.1.57 | - | -
rxn00126: ATP:L-methione S-adenosyltransferase | H2O + ATP + L-Methionine <-> Phosphate + PPi + S-Adenosyl-L-methionine | cytosol | 2.5.1.6 | - | -
rxn00127: S-Adenosyl-L-methionine carboxy-lyase | S-Adenosyl-L-methionine + H+ -> CO2 + S-Adenosylmethioninamine | cytosol | 4.1.1.50 | - | -
rxn01406: S-Adenosylmethioninamine:putrescine 3-aminopropyltransferase | Putrescine + S-Adenosylmethioninamine -> H+ + 5-Methylthioadenosine + Spermidine | cytosol | 2.5.1.16 | - | -
rxn00423: serine O-acetyltransferase | Acetyl-CoA + L-Serine -> CoA + O-Acetyl-L-serine | cytosol | 2.3.1.30 | - | -
rxn00649: O3-Acetyl-L-serine acetate-lyase (adding hydrogen sulfide) | H2S + O-Acetyl-L-serine -> Acetate + H+ + L-Cysteine | cytosol | 2.5.1.47, 2.5.1.65, 4.2.99.8 | - | -
rxn00566: L-Cysteine L-homocysteine-lyase (deaminating) | H2O + L-Cysteine -> NH3 + Pyruvate + H2S | cytosol | 4.1.99.1, 4.4.1.1, 4.4.1.8 | - | -
rxn01735: L-Cystine Lysteine-lyase (deaminating) | H2O + L-Cystine <-> NH3 + Pyruvate + Thiocysteine | cytosol | 4.4.1.1, 4.4.1.8 | - | -
rxn00645: L-Cysteine:oxygen oxidoreductase | O2 + L-Cysteine -> H+ + 3-Sulfinoalanine | cytosol | 1.13.11.20 | - | -
rxn00693: 5-Methyltetrahydrofolate:L-homocysteine S-methyltransferase | 5-Methyltetrahydrofolate + Homocysteine -> L-Methionine + Tetrahydrofolate | cytosol | 2.1.1.13, 2.1.1.14 | - | -
rxn02228: 3-Mercaptolactate:NAD+ oxidoreductase | NADH + H+ + Mercaptopyruvate -> NAD + 3-Mercaptolactate | cytosol | 1.1.1.27 | - | -
rxn07450: L-cysteate bisulfite-lyase (deaminating) | H2O + L-Cysteate -> NH3 + Pyruvate + Sulfite | cytosol | 4.4.1.25 | - | -